One subsystem of GCF_001422545 (apachecolab/GEM-Generation-Pipeline), a genome-scale metabolic model of an organism or community that the file does not name: 5 reactions and 5 genes.
The model file names no subsystems; reactions are grouped by the subsystem or pathway that their identifiers have in BiGG, VMH, KEGG or MetaCyc, so a group may be only a fragment of its pathway.

reaction | equation | compartment | EC | gene rule | PMID
CT6PT | CTP + D-Tagatose 6-phosphate -> CDP + H+ + D-Tagatose 1,6-biphosphate | cytosol | - | WP_056851725.1 | -
Aldose 1-epimerase (galactose) | Beta D-Galactose -> D-Galactose | cytosol | 5.1.3.3 | WP_056849203.1 or WP_056849346.1 | -
Galactose 1 phosphate uridylyltransferase | Alpha-D-Galactose 1-phosphate + H+ + UTP <-> Diphosphate + UDPgalactose | cytosol | 2.7.7.10, 2.7.7.64 | WP_082455022.1 | -
Raffinose galactohydrolase | H2O + Raffinose -> D-Galactose + Sucrose | cytosol | 3.2.1.22 | WP_082455003.1 | -
UT6PT | D-Tagatose 6-phosphate + UTP -> H+ + D-Tagatose 1,6-biphosphate + UDP | cytosol | - | WP_056851725.1 | -

Subsystem: Galactose metabolism